Protein assembly in Homo sapiens
Subsystem of HOP62 (SysBioChalmers/EnzymeConstrained_humanModels), a genome-scale metabolic model of Homo sapiens. It holds 11 reactions and 7 genes.

1. HMR_5151
   1827 ATP + 13 glycyl-tRNA(gly) + 1828 H2O + 63 L-alanyl-tRNA(ala) + 27 L-arginyl-tRNA(arg) + 17 L-asparaginyl-tRNA(asn) + 36 L-aspartyl-tRNA(asp) + 35 L-cysteinyl-tRNA(cys) + 20 L-glutaminyl-tRNA(gln) + 62 L-glutamyl-tRNA(glu) + 16 L-histidyl-tRNA(his) + 9 L-isoleucyl-tRNA(ile) + 64 L-leucyl-tRNA(leu) + 60 L-lysyl-tRNA(lys) + 7 L-methionyl-tRNA(met) + 35 L-phenylalanyl-tRNA(phe) + 24 L-prolyl-tRNA(pro) + 28 L-seryl-tRNA(ser) + 29 L-threonyl-tRNA(thr) + 2 L-tryptophanyl-tRNA(trp) + 19 L-tyrosyl-tRNA(tyr) + 43 L-valyl-tRNA(val) -> 1827 ADP + albumin + 2425 H+ + 1827 Pi + 63 tRNA(ala) + 27 tRNA(arg) + 17 tRNA(asn) + 36 tRNA(asp) + 35 tRNA(cys) + 20 tRNA(gln) + 62 tRNA(glu) + 13 tRNA(gly) + 16 tRNA(his) + 9 tRNA(ile) + 64 tRNA(leu) + 60 tRNA(lys) + 7 tRNA(met) + 35 tRNA(phe) + 24 tRNA(pro) + 28 tRNA(ser) + 29 tRNA(thr) + 2 tRNA(trp) + 19 tRNA(tyr) + 43 tRNA(val)  (cytosol)
   Genes: ALB

2. HMR_5152
   1269 ATP + 16 glycyl-tRNA(gly) + 1270 H2O + 34 L-alanyl-tRNA(ala) + 16 L-arginyl-tRNA(arg) + 19 L-asparaginyl-tRNA(asn) + 25 L-aspartyl-tRNA(asp) + 3 L-cysteinyl-tRNA(cys) + 17 L-glutaminyl-tRNA(gln) + 29 L-glutamyl-tRNA(glu) + 9 L-histidyl-tRNA(his) + 20 L-isoleucyl-tRNA(ile) + 59 L-leucyl-tRNA(leu) + 26 L-lysyl-tRNA(lys) + 14 L-methionyl-tRNA(met) + 25 L-phenylalanyl-tRNA(phe) + 16 L-prolyl-tRNA(pro) + 30 L-seryl-tRNA(ser) + 29 L-threonyl-tRNA(thr) + 3 L-tryptophanyl-tRNA(trp) + 9 L-tyrosyl-tRNA(tyr) + 24 L-valyl-tRNA(val) -> 1269 ADP + antichymotrypsin + 1680 H+ + 1269 Pi + 34 tRNA(ala) + 16 tRNA(arg) + 19 tRNA(asn) + 25 tRNA(asp) + 3 tRNA(cys) + 17 tRNA(gln) + 29 tRNA(glu) + 16 tRNA(gly) + 9 tRNA(his) + 20 tRNA(ile) + 59 tRNA(leu) + 26 tRNA(lys) + 14 tRNA(met) + 25 tRNA(phe) + 16 tRNA(pro) + 30 tRNA(ser) + 29 tRNA(thr) + 3 tRNA(trp) + 9 tRNA(tyr) + 24 tRNA(val)  (cytosol)
   Genes: SERPINA3

3. HMR_5153
   1254 ATP + 24 glycyl-tRNA(gly) + 1255 H2O + 26 L-alanyl-tRNA(ala) + 7 L-arginyl-tRNA(arg) + 19 L-asparaginyl-tRNA(asn) + 24 L-aspartyl-tRNA(asp) + 3 L-cysteinyl-tRNA(cys) + 18 L-glutaminyl-tRNA(gln) + 32 L-glutamyl-tRNA(glu) + 13 L-histidyl-tRNA(his) + 20 L-isoleucyl-tRNA(ile) + 51 L-leucyl-tRNA(leu) + 34 L-lysyl-tRNA(lys) + 10 L-methionyl-tRNA(met) + 27 L-phenylalanyl-tRNA(phe) + 19 L-prolyl-tRNA(pro) + 25 L-seryl-tRNA(ser) + 30 L-threonyl-tRNA(thr) + 3 L-tryptophanyl-tRNA(trp) + 6 L-tyrosyl-tRNA(tyr) + 27 L-valyl-tRNA(val) -> 1254 ADP + antitrypsin + 1657 H+ + 1254 Pi + 26 tRNA(ala) + 7 tRNA(arg) + 19 tRNA(asn) + 24 tRNA(asp) + 3 tRNA(cys) + 18 tRNA(gln) + 32 tRNA(glu) + 24 tRNA(gly) + 13 tRNA(his) + 20 tRNA(ile) + 51 tRNA(leu) + 34 tRNA(lys) + 10 tRNA(met) + 27 tRNA(phe) + 19 tRNA(pro) + 25 tRNA(ser) + 30 tRNA(thr) + 3 tRNA(trp) + 6 tRNA(tyr) + 27 tRNA(val)  (cytosol)
   Genes: SERPINA1

4. HMR_5155
   372 ATP + 6 glycyl-tRNA(gly) + 373 H2O + 11 L-alanyl-tRNA(ala) + 9 L-arginyl-tRNA(arg) + L-asparaginyl-tRNA(asn) + 8 L-aspartyl-tRNA(asp) + 2 L-cysteinyl-tRNA(cys) + 7 L-glutaminyl-tRNA(gln) + 5 L-glutamyl-tRNA(glu) + L-histidyl-tRNA(his) + 4 L-isoleucyl-tRNA(ile) + 20 L-leucyl-tRNA(leu) + 4 L-lysyl-tRNA(lys) + 5 L-methionyl-tRNA(met) + 3 L-phenylalanyl-tRNA(phe) + 9 L-prolyl-tRNA(pro) + 8 L-seryl-tRNA(ser) + 6 L-threonyl-tRNA(thr) + 4 L-tyrosyl-tRNA(tyr) + 11 L-valyl-tRNA(val) -> 372 ADP + apo-[ACP] + 496 H+ + 372 Pi + 11 tRNA(ala) + 9 tRNA(arg) + tRNA(asn) + 8 tRNA(asp) + 2 tRNA(cys) + 7 tRNA(gln) + 5 tRNA(glu) + 6 tRNA(gly) + tRNA(his) + 4 tRNA(ile) + 20 tRNA(leu) + 4 tRNA(lys) + 5 tRNA(met) + 3 tRNA(phe) + 9 tRNA(pro) + 8 tRNA(ser) + 6 tRNA(thr) + 4 tRNA(tyr) + 11 tRNA(val)  (cytosol)

5. HMR_5156
   261 ATP + 3 glycyl-tRNA(gly) + 262 H2O + 3 L-alanyl-tRNA(ala) + L-arginyl-tRNA(arg) + L-asparaginyl-tRNA(asn) + 13 L-aspartyl-tRNA(asp) + L-cysteinyl-tRNA(cys) + 3 L-glutaminyl-tRNA(gln) + 9 L-glutamyl-tRNA(glu) + L-histidyl-tRNA(his) + 8 L-isoleucyl-tRNA(ile) + 10 L-leucyl-tRNA(leu) + 7 L-lysyl-tRNA(lys) + 5 L-methionyl-tRNA(met) + 3 L-phenylalanyl-tRNA(phe) + 5 L-prolyl-tRNA(pro) + 3 L-seryl-tRNA(ser) + L-threonyl-tRNA(thr) + 4 L-tyrosyl-tRNA(tyr) + 6 L-valyl-tRNA(val) -> 261 ADP + 334 H+ + mitoApo-[ACP] + 261 Pi + 3 tRNA(ala) + tRNA(arg) + tRNA(asn) + 13 tRNA(asp) + tRNA(cys) + 3 tRNA(gln) + 9 tRNA(glu) + 3 tRNA(gly) + tRNA(his) + 8 tRNA(ile) + 10 tRNA(leu) + 7 tRNA(lys) + 5 tRNA(met) + 3 tRNA(phe) + 5 tRNA(pro) + 3 tRNA(ser) + tRNA(thr) + 4 tRNA(tyr) + 6 tRNA(val)  (cytosol)

6. HMR_5157
   249 ATP + 3 glycyl-tRNA(gly) + 250 H2O + 5 L-alanyl-tRNA(ala) + 4 L-arginyl-tRNA(arg) + L-asparaginyl-tRNA(asn) + 4 L-aspartyl-tRNA(asp) + 3 L-glutaminyl-tRNA(gln) + 8 L-glutamyl-tRNA(glu) + 4 L-isoleucyl-tRNA(ile) + 12 L-leucyl-tRNA(leu) + 9 L-lysyl-tRNA(lys) + 2 L-methionyl-tRNA(met) + 4 L-phenylalanyl-tRNA(phe) + 4 L-prolyl-tRNA(pro) + 9 L-seryl-tRNA(ser) + 3 L-threonyl-tRNA(thr) + L-tryptophanyl-tRNA(trp) + 7 L-valyl-tRNA(val) -> 249 ADP + apoC1 + 333 H+ + 249 Pi + 5 tRNA(ala) + 4 tRNA(arg) + tRNA(asn) + 4 tRNA(asp) + 3 tRNA(gln) + 8 tRNA(glu) + 3 tRNA(gly) + 4 tRNA(ile) + 12 tRNA(leu) + 9 tRNA(lys) + 2 tRNA(met) + 4 tRNA(phe) + 4 tRNA(pro) + 9 tRNA(ser) + 3 tRNA(thr) + tRNA(trp) + 7 tRNA(val)  (cytosol)
   Genes: APOC1

7. HMR_5164
   2094 ATP + 52 glycyl-tRNA(gly) + 2095 H2O + 61 L-alanyl-tRNA(ala) + 27 L-arginyl-tRNA(arg) + 34 L-asparaginyl-tRNA(asn) + 45 L-aspartyl-tRNA(asp) + 40 L-cysteinyl-tRNA(cys) + 17 L-glutaminyl-tRNA(gln) + 42 L-glutamyl-tRNA(glu) + 19 L-histidyl-tRNA(his) + 15 L-isoleucyl-tRNA(ile) + 65 L-leucyl-tRNA(leu) + 58 L-lysyl-tRNA(lys) + 10 L-methionyl-tRNA(met) + 28 L-phenylalanyl-tRNA(phe) + 32 L-prolyl-tRNA(pro) + 41 L-seryl-tRNA(ser) + 30 L-threonyl-tRNA(thr) + 8 L-tryptophanyl-tRNA(trp) + 26 L-tyrosyl-tRNA(tyr) + 48 L-valyl-tRNA(val) -> m00186c + 2094 ADP + 2790 H+ + 2094 Pi + 61 tRNA(ala) + 27 tRNA(arg) + 34 tRNA(asn) + 45 tRNA(asp) + 40 tRNA(cys) + 17 tRNA(gln) + 42 tRNA(glu) + 52 tRNA(gly) + 19 tRNA(his) + 15 tRNA(ile) + 65 tRNA(leu) + 58 tRNA(lys) + 10 tRNA(met) + 28 tRNA(phe) + 32 tRNA(pro) + 41 tRNA(ser) + 30 tRNA(thr) + 8 tRNA(trp) + 26 tRNA(tyr) + 48 tRNA(val)  (cytosol)
   Genes: TFRC

8. HMR_5165
   951 ATP + 18 glycyl-tRNA(gly) + 952 H2O + 39 L-alanyl-tRNA(ala) + 34 L-arginyl-tRNA(arg) + L-asparaginyl-tRNA(asn) + 11 L-aspartyl-tRNA(asp) + 2 L-cysteinyl-tRNA(cys) + 32 L-glutaminyl-tRNA(gln) + 40 L-glutamyl-tRNA(glu) + 2 L-histidyl-tRNA(his) + 2 L-isoleucyl-tRNA(ile) + 41 L-leucyl-tRNA(leu) + 13 L-lysyl-tRNA(lys) + 8 L-methionyl-tRNA(met) + 4 L-phenylalanyl-tRNA(phe) + 8 L-prolyl-tRNA(pro) + 14 L-seryl-tRNA(ser) + 12 L-threonyl-tRNA(thr) + 8 L-tryptophanyl-tRNA(trp) + 4 L-tyrosyl-tRNA(tyr) + 24 L-valyl-tRNA(val) -> 951 ADP + apoE + 1264 H+ + 951 Pi + 39 tRNA(ala) + 34 tRNA(arg) + tRNA(asn) + 11 tRNA(asp) + 2 tRNA(cys) + 32 tRNA(gln) + 40 tRNA(glu) + 18 tRNA(gly) + 2 tRNA(his) + 2 tRNA(ile) + 41 tRNA(leu) + 13 tRNA(lys) + 8 tRNA(met) + 4 tRNA(phe) + 8 tRNA(pro) + 14 tRNA(ser) + 12 tRNA(thr) + 8 tRNA(trp) + 4 tRNA(tyr) + 24 tRNA(val)  (cytosol)
   Genes: APOE

9. HMR_5166, EC 3.4.24.19
   801 ATP + 11 glycyl-tRNA(gly) + 802 H2O + 23 L-alanyl-tRNA(ala) + 17 L-arginyl-tRNA(arg) + 5 L-asparaginyl-tRNA(asn) + 16 L-aspartyl-tRNA(asp) + 19 L-glutaminyl-tRNA(gln) + 30 L-glutamyl-tRNA(glu) + 6 L-histidyl-tRNA(his) + 41 L-leucyl-tRNA(leu) + 22 L-lysyl-tRNA(lys) + 4 L-methionyl-tRNA(met) + 8 L-phenylalanyl-tRNA(phe) + 10 L-prolyl-tRNA(pro) + 16 L-seryl-tRNA(ser) + 12 L-threonyl-tRNA(thr) + 5 L-tryptophanyl-tRNA(trp) + 7 L-tyrosyl-tRNA(tyr) + 15 L-valyl-tRNA(val) -> 801 ADP + apoA1 + 1061 H+ + 801 Pi + 23 tRNA(ala) + 17 tRNA(arg) + 5 tRNA(asn) + 16 tRNA(asp) + 19 tRNA(gln) + 30 tRNA(glu) + 11 tRNA(gly) + 6 tRNA(his) + 41 tRNA(leu) + 22 tRNA(lys) + 4 tRNA(met) + 8 tRNA(phe) + 10 tRNA(pro) + 16 tRNA(ser) + 12 tRNA(thr) + 5 tRNA(trp) + 7 tRNA(tyr) + 15 tRNA(val)  (cytosol)
   Genes: BMP1

10. HMR_5169
   855 ATP + 21 glycyl-tRNA(gly) + 856 H2O + 21 L-alanyl-tRNA(ala) + 20 L-arginyl-tRNA(arg) + 11 L-asparaginyl-tRNA(asn) + 10 L-aspartyl-tRNA(asp) + 5 L-cysteinyl-tRNA(cys) + 17 L-glutaminyl-tRNA(gln) + 22 L-glutamyl-tRNA(glu) + 6 L-histidyl-tRNA(his) + 10 L-isoleucyl-tRNA(ile) + 31 L-leucyl-tRNA(leu) + 19 L-lysyl-tRNA(lys) + 12 L-methionyl-tRNA(met) + 6 L-phenylalanyl-tRNA(phe) + 12 L-prolyl-tRNA(pro) + 20 L-seryl-tRNA(ser) + 12 L-threonyl-tRNA(thr) + 5 L-tryptophanyl-tRNA(trp) + 4 L-tyrosyl-tRNA(tyr) + 21 L-valyl-tRNA(val) -> 855 ADP + 1147 H+ + 855 Pi + STAR + 21 tRNA(ala) + 20 tRNA(arg) + 11 tRNA(asn) + 10 tRNA(asp) + 5 tRNA(cys) + 17 tRNA(gln) + 22 tRNA(glu) + 21 tRNA(gly) + 6 tRNA(his) + 10 tRNA(ile) + 31 tRNA(leu) + 19 tRNA(lys) + 12 tRNA(met) + 6 tRNA(phe) + 12 tRNA(pro) + 20 tRNA(ser) + 12 tRNA(thr) + 5 tRNA(trp) + 4 tRNA(tyr) + 21 tRNA(val)  (cytosol)

11. PROTEIN BS
   0.6 alanine + 0.377 arginine + 0.2881 asparagine + 0.359 aspartate + 0.145 cysteine + 0.386 glutamate + 0.322 glutamine + 0.538 glycine + 0.143 histidine + 0.324 isoleucine + 0.564 leucine + 0.57 lysine + 0.138 methionine + 0.219 phenylalanine + 0.313 proline + 0.43 serine + 0.386 threonine + 0.044 tryptophan + 0.182 tyrosine + 0.416 valine -> [protein]  (cytosol)

Genes: ALB, SERPINA3, SERPINA1, APOC1, TFRC, APOE, BMP1